Methane metabolism in Elusimicrobium minutum (strain Pei191)
Subsystem of Path2Models BMID000000140931, a genome-scale metabolic model of Elusimicrobium minutum (strain Pei191). It holds 17 reactions and 25 genes.
The model assigns no subsystems; reactions are grouped by the KEGG pathway of their KEGG reaction, so a group may be only a fragment of its pathway. Arrows are two-way because the pipeline did not curate directions.

reaction | equation | compartment | EC | gene rule | PMID
D-fructose-1,6-bisphosphate D-glyceraldehyde-3-phosphate-lyase (glycerone-phosphate-forming) | D-fructofuranose 1,6-bisphosphate(4-) <-> D-glyceraldehyde 3-phosphate + glycerone phosphate | intracellular | 4.1.2.13 | Emin_0353 or MetaCyc_GHM0_367_MONOMER | -
ATP:D-fructose-6-phosphate 1-phosphotransferase | H(+) + D-fructofuranose 1,6-bisphosphate(4-) + ADP <-> ATP + beta-D-fructofuranose 6-phosphate(2-) | intracellular | 2.7.1.11 | Emin_0410 or MetaCyc_GHM0_428_MONOMER | -
D-Fructose-1,6-bisphosphate 1-phosphohydrolase | H2O + D-fructofuranose 1,6-bisphosphate(4-) <-> beta-D-fructofuranose 6-phosphate(2-) + phosphate | intracellular | 3.1.3.11 | Emin_0410 | -
3-Phosphoserine:2-oxoglutarate aminotransferase | 2-oxoglutarate + O-phospho-L-serine <-> 3-phospho-hydroxypyruvate + L-glutamate | intracellular | 2.6.1.52 | Emin_0711 or MetaCyc_GHM0_736_MONOMER | -
3-Phospho-D-glycerate:NAD+ 2-oxidoreductase | H(+) + NADH(2-) + 3-phospho-hydroxypyruvate <-> 3-phospho-D-glycerate + NAD(+) | intracellular | 1.1.1.95 | MetaCyc_GHM0_735_MONOMER | -
2-Phospho-D-glycerate 2,3-phosphomutase | 3-phospho-D-glycerate <-> 2-phospho-D-glycerate | intracellular | 5.4.2.1, 5.4.2.4 | Emin_0287 or Emin_1340 or MetaCyc_GHM0_298_MONOMER or MetaCyc_GHM0_1377_MONOMER | -
2-phospho-D-glycerate hydro-lyase (phosphoenolpyruvate-forming) | H2O + phosphoenolpyruvate <-> 2-phospho-D-glycerate | intracellular | 4.2.1.11 | Emin_0370 or MetaCyc_GHM0_386_MONOMER | -
(S)-malate:NAD+ oxidoreductase | H(+) + NADH(2-) + oxaloacetate <-> NAD(+) + (S)-malate | intracellular | 1.1.1.299, 1.1.1.37, 1.1.1.38 | MetaCyc_GHM0_299_MONOMER | -
ATP:acetate phosphotransferase | acetyl phosphate(2-) + ADP <-> acetate + ATP | intracellular | 2.7.2.1, 2.7.2.15 | Emin_0720 or MetaCyc_GHM0_745_MONOMER | -
phosphate:oxaloacetate carboxy-lyase (adding phosphate;phosphoenolpyruvate-forming) | H(+) + oxaloacetate + phosphate <-> CO(2) + H2O + phosphoenolpyruvate | intracellular | 4.1.1.31 | Emin_0748 | -
pyruvate:ferredoxin 2-oxidoreductase (CoA-acetylating) | H(+) + CO(2) + reduced ferredoxin + acetyl-CoA(4-) <-> CoA + oxidized ferredoxin + pyruvate | intracellular | 1.2.7.-, 1.2.7.1 | Emin_1363 or Emin_0806 or MetaCyc_GHM0_837_MONOMER | -
ATP:pyruvate,water phosphotransferase | H2O + pyruvate + ATP <-> 2 H(+) + AMP + phosphoenolpyruvate + phosphate | intracellular | 2.7.9.2 | Emin_0558 | -
O-phospho-L-serine phosphohydrolase | H2O + O-phospho-L-serine <-> L-serine + phosphate | intracellular | 3.1.3.2, 3.1.3.26, 3.1.3.3, 3.1.3.8 | - | -
5,10-Methylenetetrahydrofolate:glycine hydroxymethyltransferase | (6R)-5,10-methylenetetrahydrofolate + H2O + glycine <-> L-serine + (6S)-5,6,7,8-tetrahydrofolate | intracellular | 2.1.2.1 | Emin_1463 or Emin_1354 or MetaCyc_GHM0_1506_MONOMER | -
5,10-methylenetetrahydromethanopterin:glycine hydroxymethyltransferase | H2O + glycine + 5,10-methylenetetrahydromethanopterin(3-) <-> L-serine + 5,6,7,8-tetrahydromethanopterin(3-) | intracellular | 2.1.2.-, 2.1.2.1 | Emin_1463 | -
L-Serine:glyoxylate aminotransferase | L-serine + glyoxylate <-> glycine + 3-hydroxypyruvate | intracellular | 2.6.1.45 | Emin_1463 | -
acetyl-CoA:phosphate acetyltransferase | CoA + acetyl phosphate(2-) <-> acetyl-CoA(4-) + phosphate | intracellular | 2.3.1.8 | MetaCyc_GHM0_1405_MONOMER | -

Genes: Emin_0353, MetaCyc_GHM0_367_MONOMER, Emin_0370, MetaCyc_GHM0_386_MONOMER, Emin_0287, Emin_1340, MetaCyc_GHM0_298_MONOMER, MetaCyc_GHM0_1377_MONOMER, Emin_0410, MetaCyc_GHM0_428_MONOMER, Emin_0711, MetaCyc_GHM0_736_MONOMER, Emin_1463, Emin_1354, MetaCyc_GHM0_1506_MONOMER, Emin_0720, MetaCyc_GHM0_745_MONOMER, Emin_1363, Emin_0806, MetaCyc_GHM0_837_MONOMER, Emin_0748, Emin_0558, MetaCyc_GHM0_735_MONOMER, MetaCyc_GHM0_299_MONOMER, MetaCyc_GHM0_1405_MONOMER